Sulfur cycle - Zootoca vivipara (common lizard)
KEGG pathway zvi01320
Organism: Zootoca vivipara (common lizard) (Eukaryotes > Animals > Reptiles > Squamata)
The steps and any description are KEGG's general ones. This genome's genes are matched to them by orthology.
Class: Pathway map

## Reactions
Sulfate => Adenylyl sulfate. ATP + Sulfate <=> Diphosphate + Adenylyl sulfate (R00529, EC 2.7.7.4). Catalysed by 3'-phosphoadenosine 5'-phosphosulfate synthase: PAPSS1 (118083597), PAPSS2 (118096104).
Adenylyl sulfate => 3'-Phosphoadenylyl sulfate. ATP + Adenylyl sulfate <=> ADP + 3'-Phosphoadenylyl sulfate (R00509, EC 2.7.1.25). Catalysed by 3'-phosphoadenosine 5'-phosphosulfate synthase: PAPSS1, PAPSS2.
